Glycerolipid metabolism in an organism or community that the file does not name
Subsystem of bin18.mdl (vicru93/Community-scale-metabolic-modelling-in-AD), a genome-scale metabolic model of an organism or community that the file does not name. It holds 3 reactions and 10 genes.
The model file names no subsystems; reactions are grouped by the subsystem or pathway that their identifiers have in BiGG, VMH, KEGG or MetaCyc, so a group may be only a fragment of its pathway.

- ATP + Glycerol → ADP + H+ + Glycerol-3-phosphate in the cytosol. ATP:glycerol 3-phosphotransferase (EC 2.7.1.30), encoded by bin18.fa_assembly.RAST.CDS.454 and bin18.fa_assembly.RAST.CDS.72 and bin18.fa_assembly.RAST.CDS.454_mRNA and bin18.fa_assembly.RAST.CDS.72_mRNA.
- NAD + Glycerol ⇌ NADH + H+ + D-Glyceraldehyde in the cytosol. Glycerol:NAD+ oxidoreductase (EC 1.1.1.-, 1.1.1.72, 1.1.1.1, 1.1.1.21), encoded by bin18.fa_assembly.RAST.CDS.190_mRNA and bin18.fa_assembly.RAST.CDS.190.
- H2O + NAD + D-Glyceraldehyde → NADH + 2 H+ + Glycerate in the cytosol. D-Glyceraldehyde:NAD+ oxidoreductase (EC 1.2.1.3), encoded by bin18.fa_assembly.RAST.CDS.1722 and bin18.fa_assembly.RAST.CDS.1722_mRNA and bin18.fa_assembly.RAST.CDS.1728_mRNA and bin18.fa_assembly.RAST.CDS.1728.

Genes: bin18.fa_assembly.RAST.CDS.454, bin18.fa_assembly.RAST.CDS.72, bin18.fa_assembly.RAST.CDS.454_mRNA, bin18.fa_assembly.RAST.CDS.72_mRNA, bin18.fa_assembly.RAST.CDS.190_mRNA, bin18.fa_assembly.RAST.CDS.190, bin18.fa_assembly.RAST.CDS.1722, bin18.fa_assembly.RAST.CDS.1722_mRNA, bin18.fa_assembly.RAST.CDS.1728_mRNA, bin18.fa_assembly.RAST.CDS.1728